One subsystem of AGORA2 Enterococcus faecalis TX0017, a genome-scale metabolic model of Enterococcus faecalis TX0017, version 2.01: 5 reactions and 7 genes.

- H2O + selenomethionine <=> 2-Oxobutanoate + Methaneselenol + Ammonium in the cytosol. Cystathionine Gamma-Lyase (EC 4.4.1.1), encoded by 749497.3.1907.peg. KEGG R04770.
- H2O + Se-Adenosylselenohomocysteine => Adenosine + Selenohomocysteine in the cytosol. Se-Adenosylselenohomocysteine Hydrolase (EC 3.3.1.1), encoded by HMPREF9500_RS14335 or WP_002370136.1. MetaNetX MNXR4794.
- Selenohomocysteine + L-serine => H2O + Selenocystathionine in the cytosol. Selanocystathionine Beta-Synthase (EC 4.2.1.22), encoded by HMPREF9500_RS13345. MetaNetX MNXR4803.
- ATP + H2O + Selenide => AMP + phosphate + Selenophosphate in the cytosol. Selenophosphate Synthase (EC 2.7.9.3), encoded by HMPREF9500_RS10240. MetaNetX MNXR84186.
- Selenophosphate + L-Seryl-tRNA(Sec) => H+ + phosphate + L-Selenocysteinyl-tRNA(Sec) in the cytosol. selenocysteine synthase (EC 2.9.1.1), encoded by WP_002384145.1 or HMPREF9500_RS10480.

Subsystem: Selenoamino acid metabolism